Glutathione metabolism in Streptococcus pneumoniae 2081074
Subsystem of AGORA2 Streptococcus pneumoniae 2081074, a genome-scale metabolic model of Streptococcus pneumoniae 2081074, version 2.01. It holds 5 reactions and 3 genes.

1. Alanyl Aminopeptidase (Cys-Gly), EC 3.4.11.1, 3.4.11.2, 3.4.11.23, 3.4.13.-, 3.4.13.18
   L-cysteinylglycine + Water → L-cysteine + Glycine  (cytosol)
   Genes: AMCSP09_RS09360 or AMCSP09_RS04545

2. Gamma-Glutamylcysteine Synthetase, EC 6.3.2.2
   ATP + L-cysteine + L-glutamate → ADP + gamma-L-Glutamyl-L-cysteine + proton + hydrogenphosphate  (cytosol)

3. Glutathione Synthetase, EC 6.3.2.3
   ATP + gamma-L-Glutamyl-L-cysteine + Glycine → ADP + Reduced glutathione + proton + hydrogenphosphate  (cytosol)

4. glutathione disulfide reductase, EC 1.8.1.7
   2 Reduced glutathione + Nicotinamide adenine dinucleotide phosphate ⇌ Oxidized glutathione + proton + Nicotinamide adenine dinucleotide phosphate - reduced  (cytosol)
   Genes: AMCSP09_RS08175

5. Gamma-glutamyltransferase, EC 2.3.2.2
   L-cysteinylglycine + L-glutamate → Reduced glutathione + Water  (cytosol)